siroheme biosynthesis in an organism or community that the file does not name
Subsystem of SRR22360833_bin.19 (ParkinsonLab/Chicken_microbiome), a genome-scale metabolic model of an organism or community that the file does not name. It holds 3 reactions and 1 gene.

reaction | equation | compartment | EC | gene rule | PMID
S-Adenosyl-L-methionine:uroporphyrin-III C-methyltransferase | UroporphyrinogenIII + 2 S-Adenosyl-L-methionine <=> H+ + 2 S-Adenosyl-homocysteine + Precorrin 2 | cytosol | 2.1.1.107 | k141_39342_7690_6986 | -
S-adenosyl-L-methionine:uroporphyrinogen-III C-methyltransferase | UroporphyrinogenIII + S-Adenosyl-L-methionine <=> H+ + S-Adenosyl-homocysteine + Precorrin 1 | cytosol | 2.1.1.107 | k141_39342_7690_6986 | -
S-adenosyl-L-methionine:precorrin-1 C-methyltransferase | S-Adenosyl-L-methionine + Precorrin 1 <=> S-Adenosyl-homocysteine + Precorrin 2 | cytosol | 2.1.1.107 | k141_39342_7690_6986 | -